One subsystem of filtered-Reactions.tbl (DriesClose/Validation-PaRMMoSaHN), a genome-scale metabolic model of an organism or community that the file does not name: 5 reactions and 2 genes.

1. alpha-D-Glucose 1-phosphate 1,6-phosphomutase, EC 5.4.2.2, 2.7.5.1
   Glucose-1-phosphate ⇌ D-glucose-6-phosphate  (cytosol)
   Genes: KMAKEL_12635

2. D-Ribose 1,5-phosphomutase, EC 5.4.2.7, 2.7.5.6
   Ribose 1-phosphate ⇌ ribose-5-phosphate  (cytosol)
   Genes: KMAKEL_08225 or KMAKEL_12635

3. alpha-D-Hexose 1-phosphate 1,6-phosphomutase, EC 5.4.2.2, 2.7.5.1
   alpha-D-Hexose 1-phosphate ⇌ alpha-D-Hexose 6-phosphate  (cytosol)
   Genes: KMAKEL_12635

4. alpha-D-glucose 1,6-phosphomutase, EC 5.4.2.2, 2.7.5.1
   Glucose-1-phosphate ⇌ beta-D-Glucose 6-phosphate  (cytosol)
   Genes: KMAKEL_12635

5. D-Ribose 1,5-phosphomutase, EC 5.4.2.7, 2.7.5.6
   Ribose 1-phosphate ⇌ alpha-D-Ribose 5-phosphate  (cytosol)
   Genes: KMAKEL_08225 or KMAKEL_12635

Subsystem: UDP-alpha-D-glucose biosynthesis I